Fatty acid metabolism - Aeromonas veronii B565
KEGG pathway avr01212
Organism: Aeromonas veronii B565 (Prokaryotes > Bacteria > other Gammaproteobacteria > Aeromonas)
Derived from the reference map by orthology, which does not show that the pathway is active here.
Class: Pathway map

## Fatty acid biosynthesis, elongation (module M00083, complete in this genome)
1. Acetyl-[acyl-carrier protein] + Malonyl-[acyl-carrier protein] => Acetoacetyl-[acp]. Acetyl-[acyl-carrier protein] + Malonyl-[acyl-carrier protein] <=> Acetoacetyl-[acp] + CO2 + Acyl-carrier protein (R04355, EC 2.3.1.179, 2.3.1.41). Catalysed by 3-oxoacyl-[acyl-carrier-protein] synthase I: B565_1741; 3-oxoacyl-[acyl-carrier-protein] synthase II: B565_1996.
2. Acetoacetyl-[acp] => (3R)-3-Hydroxybutanoyl-[acyl-carrier protein]. (3R)-3-Hydroxybutanoyl-[acyl-carrier protein] + NADP+ <=> Acetoacetyl-[acp] + NADPH + H+ (R04533, EC 1.1.1.100). Catalysed by 3-oxoacyl-[acyl-carrier protein] reductase: B565_1998, B565_2179.
3. (3R)-3-Hydroxybutanoyl-[acyl-carrier protein] => But-2-enoyl-[acyl-carrier protein]. (3R)-3-Hydroxybutanoyl-[acyl-carrier protein] <=> But-2-enoyl-[acyl-carrier protein] + H2O (R04428, EC 4.2.1.59). Catalysed by 3-hydroxyacyl-[acyl-carrier protein] dehydratase / trans-2-decenoyl-[acyl-carrier protein] isomerase: B565_1966; 3-hydroxyacyl-[acyl-carrier-protein] dehydratase: B565_3044.
4. But-2-enoyl-[acyl-carrier protein] => Butyryl-[acp]. Butyryl-[acp] + NAD+ <=> But-2-enoyl-[acyl-carrier protein] + NADH + H+ (R04429, EC 1.3.1.9). Catalysed by enoyl-[acyl-carrier protein] reductase / trans-2-enoyl-CoA reductase (NAD+): B565_0041, B565_1289.
5. Butyryl-[acp] + Malonyl-[acyl-carrier protein] => 3-Oxohexanoyl-[acp]. Butyryl-[acp] + Malonyl-[acyl-carrier protein] <=> 3-Oxohexanoyl-[acp] + CO2 + Acyl-carrier protein (R04952, EC 2.3.1.179, 2.3.1.41). Catalysed by 3-oxoacyl-[acyl-carrier-protein] synthase I: B565_1741; 3-oxoacyl-[acyl-carrier-protein] synthase II: B565_1996.
6. 3-Oxohexanoyl-[acp] => (3R)-3-Hydroxyhexanoyl-[acyl-carrier protein]. (3R)-3-Hydroxyhexanoyl-[acyl-carrier protein] + NADP+ <=> 3-Oxohexanoyl-[acp] + NADPH + H+ (R04953, EC 1.1.1.100). Catalysed by 3-oxoacyl-[acyl-carrier protein] reductase: B565_1998, B565_2179.
7. (3R)-3-Hydroxyhexanoyl-[acyl-carrier protein] => trans-Hex-2-enoyl-[acp]. (3R)-3-Hydroxyhexanoyl-[acyl-carrier protein] <=> trans-Hex-2-enoyl-[acp] + H2O (R04954, EC 4.2.1.59). Catalysed by 3-hydroxyacyl-[acyl-carrier protein] dehydratase / trans-2-decenoyl-[acyl-carrier protein] isomerase: B565_1966; 3-hydroxyacyl-[acyl-carrier-protein] dehydratase: B565_3044.
8. trans-Hex-2-enoyl-[acp] => Hexanoyl-[acp]. Hexanoyl-[acp] + NAD+ <=> trans-Hex-2-enoyl-[acp] + NADH + H+ (R04955, EC 1.3.1.9). Catalysed by enoyl-[acyl-carrier protein] reductase / trans-2-enoyl-CoA reductase (NAD+): B565_0041, B565_1289.
9. Hexanoyl-[acp] + Malonyl-[acyl-carrier protein] => 3-Oxooctanoyl-[acp]. Hexanoyl-[acp] + Malonyl-[acyl-carrier protein] <=> 3-Oxooctanoyl-[acp] + CO2 + Acyl-carrier protein (R04957, EC 2.3.1.179, 2.3.1.41). Catalysed by 3-oxoacyl-[acyl-carrier-protein] synthase I: B565_1741; 3-oxoacyl-[acyl-carrier-protein] synthase II: B565_1996.
10. 3-Oxooctanoyl-[acp] => (3R)-3-Hydroxyoctanoyl-[acyl-carrier protein]. (3R)-3-Hydroxyoctanoyl-[acyl-carrier protein] + NADP+ <=> 3-Oxooctanoyl-[acp] + NADPH + H+ (R04536, EC 1.1.1.100). Catalysed by 3-oxoacyl-[acyl-carrier protein] reductase: B565_1998, B565_2179.
11. (3R)-3-Hydroxyoctanoyl-[acyl-carrier protein] => trans-Oct-2-enoyl-[acp]. (3R)-3-Hydroxyoctanoyl-[acyl-carrier protein] <=> trans-Oct-2-enoyl-[acp] + H2O (R04537, EC 4.2.1.59). Catalysed by 3-hydroxyacyl-[acyl-carrier protein] dehydratase / trans-2-decenoyl-[acyl-carrier protein] isomerase: B565_1966; 3-hydroxyacyl-[acyl-carrier-protein] dehydratase: B565_3044.
12. trans-Oct-2-enoyl-[acp] => Octanoyl-[acp]. Octanoyl-[acp] + NAD+ <=> trans-Oct-2-enoyl-[acp] + NADH + H+ (R04958, EC 1.3.1.9). Catalysed by enoyl-[acyl-carrier protein] reductase / trans-2-enoyl-CoA reductase (NAD+): B565_0041, B565_1289.
13. Octanoyl-[acp] + Malonyl-[acyl-carrier protein] => 3-Oxodecanoyl-[acp]. Octanoyl-[acp] + Malonyl-[acyl-carrier protein] <=> 3-Oxodecanoyl-[acp] + CO2 + Acyl-carrier protein (R04960, EC 2.3.1.179, 2.3.1.41). Catalysed by 3-oxoacyl-[acyl-carrier-protein] synthase I: B565_1741; 3-oxoacyl-[acyl-carrier-protein] synthase II: B565_1996.
14. 3-Oxodecanoyl-[acp] => (3R)-3-Hydroxydecanoyl-[acyl-carrier protein]. (3R)-3-Hydroxydecanoyl-[acyl-carrier protein] + NADP+ <=> 3-Oxodecanoyl-[acp] + NADPH (R04534, EC 1.1.1.100). Catalysed by 3-oxoacyl-[acyl-carrier protein] reductase: B565_1998, B565_2179.
15. (3R)-3-Hydroxydecanoyl-[acyl-carrier protein] => trans-Dec-2-enoyl-[acp]. (3R)-3-Hydroxydecanoyl-[acyl-carrier protein] <=> trans-Dec-2-enoyl-[acp] + H2O (R04535, EC 4.2.1.59). Catalysed by 3-hydroxyacyl-[acyl-carrier protein] dehydratase / trans-2-decenoyl-[acyl-carrier protein] isomerase: B565_1966; 3-hydroxyacyl-[acyl-carrier-protein] dehydratase: B565_3044.
16. trans-Dec-2-enoyl-[acp] => Decanoyl-[acp]. Decanoyl-[acp] + NAD+ <=> trans-Dec-2-enoyl-[acp] + NADH + H+ (R04961, EC 1.3.1.9). Catalysed by enoyl-[acyl-carrier protein] reductase / trans-2-enoyl-CoA reductase (NAD+): B565_0041, B565_1289.
17. Decanoyl-[acp] + Malonyl-[acyl-carrier protein] => 3-Oxododecanoyl-[acp]. Decanoyl-[acp] + Malonyl-[acyl-carrier protein] <=> 3-Oxododecanoyl-[acp] + CO2 + Acyl-carrier protein (R04963, EC 2.3.1.179, 2.3.1.41). Catalysed by 3-oxoacyl-[acyl-carrier-protein] synthase I: B565_1741; 3-oxoacyl-[acyl-carrier-protein] synthase II: B565_1996.
18. 3-Oxododecanoyl-[acp] => (3R)-3-Hydroxydodecanoyl-[acyl-carrier protein]. (3R)-3-Hydroxydodecanoyl-[acyl-carrier protein] + NADP+ <=> 3-Oxododecanoyl-[acp] + NADPH + H+ (R04964, EC 1.1.1.100). Catalysed by 3-oxoacyl-[acyl-carrier protein] reductase: B565_1998, B565_2179.
19. (3R)-3-Hydroxydodecanoyl-[acyl-carrier protein] => trans-Dodec-2-enoyl-[acp]. (3R)-3-Hydroxydodecanoyl-[acyl-carrier protein] <=> trans-Dodec-2-enoyl-[acp] + H2O (R04965, EC 4.2.1.59). Catalysed by 3-hydroxyacyl-[acyl-carrier protein] dehydratase / trans-2-decenoyl-[acyl-carrier protein] isomerase: B565_1966; 3-hydroxyacyl-[acyl-carrier-protein] dehydratase: B565_3044.
20. trans-Dodec-2-enoyl-[acp] => Dodecanoyl-[acyl-carrier protein]. Dodecanoyl-[acyl-carrier protein] + NAD+ <=> trans-Dodec-2-enoyl-[acp] + NADH + H+ (R04724, EC 1.3.1.9). Catalysed by enoyl-[acyl-carrier protein] reductase / trans-2-enoyl-CoA reductase (NAD+): B565_0041, B565_1289.
21. Dodecanoyl-[acyl-carrier protein] + Malonyl-[acyl-carrier protein] => 3-Oxotetradecanoyl-[acp]. Dodecanoyl-[acyl-carrier protein] + Malonyl-[acyl-carrier protein] <=> 3-Oxotetradecanoyl-[acp] + CO2 + Acyl-carrier protein (R04726, EC 2.3.1.179, 2.3.1.41). Catalysed by 3-oxoacyl-[acyl-carrier-protein] synthase I: B565_1741; 3-oxoacyl-[acyl-carrier-protein] synthase II: B565_1996.
22. 3-Oxotetradecanoyl-[acp] => (3R)-3-Hydroxytetradecanoyl-[acyl-carrier protein]. (3R)-3-Hydroxytetradecanoyl-[acyl-carrier protein] + NADP+ <=> 3-Oxotetradecanoyl-[acp] + NADPH + H+ (R04566, EC 1.1.1.100). Catalysed by 3-oxoacyl-[acyl-carrier protein] reductase: B565_1998, B565_2179.
23. (3R)-3-Hydroxytetradecanoyl-[acyl-carrier protein] => trans-Tetradec-2-enoyl-[acp]. (3R)-3-Hydroxytetradecanoyl-[acyl-carrier protein] <=> trans-Tetradec-2-enoyl-[acp] + H2O (R04568, EC 4.2.1.59). Catalysed by 3-hydroxyacyl-[acyl-carrier protein] dehydratase / trans-2-decenoyl-[acyl-carrier protein] isomerase: B565_1966; 3-hydroxyacyl-[acyl-carrier-protein] dehydratase: B565_3044.
24. trans-Tetradec-2-enoyl-[acp] => Tetradecanoyl-[acp]. Tetradecanoyl-[acp] + NAD+ <=> trans-Tetradec-2-enoyl-[acp] + NADH + H+ (R04966, EC 1.3.1.9). Catalysed by enoyl-[acyl-carrier protein] reductase / trans-2-enoyl-CoA reductase (NAD+): B565_0041, B565_1289.
25. Tetradecanoyl-[acp] + Malonyl-[acyl-carrier protein] => 3-Oxohexadecanoyl-[acp]. Tetradecanoyl-[acp] + Malonyl-[acyl-carrier protein] <=> 3-Oxohexadecanoyl-[acp] + CO2 + Acyl-carrier protein (R04968, EC 2.3.1.179, 2.3.1.41). Catalysed by 3-oxoacyl-[acyl-carrier-protein] synthase I: B565_1741; 3-oxoacyl-[acyl-carrier-protein] synthase II: B565_1996.
26. 3-Oxohexadecanoyl-[acp] => (3R)-3-Hydroxypalmitoyl-[acyl-carrier protein]. (3R)-3-Hydroxypalmitoyl-[acyl-carrier protein] + NADP+ <=> 3-Oxohexadecanoyl-[acp] + NADPH + H+ (R04543, EC 1.1.1.100). Catalysed by 3-oxoacyl-[acyl-carrier protein] reductase: B565_1998, B565_2179.
27. (3R)-3-Hydroxypalmitoyl-[acyl-carrier protein] => trans-Hexadec-2-enoyl-[acp]. (3R)-3-Hydroxypalmitoyl-[acyl-carrier protein] <=> trans-Hexadec-2-enoyl-[acp] + H2O (R04544, EC 4.2.1.59). Catalysed by 3-hydroxyacyl-[acyl-carrier protein] dehydratase / trans-2-decenoyl-[acyl-carrier protein] isomerase: B565_1966; 3-hydroxyacyl-[acyl-carrier-protein] dehydratase: B565_3044.
28. trans-Hexadec-2-enoyl-[acp] => Hexadecanoyl-[acp]. Hexadecanoyl-[acp] + NAD+ <=> trans-Hexadec-2-enoyl-[acp] + NADH + H+ (R04969, EC 1.3.1.9). Catalysed by enoyl-[acyl-carrier protein] reductase / trans-2-enoyl-CoA reductase (NAD+): B565_0041, B565_1289.

## beta-Oxidation (module M00087, complete in this genome)
1. Palmitoyl-CoA => trans-Hexadec-2-enoyl-CoA. Palmitoyl-CoA + FAD <=> trans-Hexadec-2-enoyl-CoA + FADH2 (R01279, EC 1.3.99.-). Catalysed by acyl-CoA dehydrogenase: B565_1183, B565_1194.
2. trans-Hexadec-2-enoyl-CoA <=> (S)-3-Hydroxyhexadecanoyl-CoA. (S)-3-Hydroxyhexadecanoyl-CoA <=> trans-Hexadec-2-enoyl-CoA + H2O (R04738, EC 4.2.1.17). Catalysed by 3-hydroxyacyl-CoA dehydrogenase / enoyl-CoA hydratase / 3-hydroxybutyryl-CoA epimerase: B565_2037; 3-hydroxyacyl-CoA dehydrogenase / enoyl-CoA hydratase / 3-hydroxybutyryl-CoA epimerase / enoyl-CoA isomerase: B565_3934.
3. (S)-3-Hydroxyhexadecanoyl-CoA <=> 3-Oxopalmitoyl-CoA. (S)-3-Hydroxyhexadecanoyl-CoA + NAD+ <=> 3-Oxopalmitoyl-CoA + NADH + H+ (R04737, EC 1.1.1.35). Catalysed by 3-hydroxyacyl-CoA dehydrogenase / enoyl-CoA hydratase / 3-hydroxybutyryl-CoA epimerase: B565_2037; 3-hydroxyacyl-CoA dehydrogenase / enoyl-CoA hydratase / 3-hydroxybutyryl-CoA epimerase / enoyl-CoA isomerase: B565_3934.
4. 3-Oxopalmitoyl-CoA <=> Tetradecanoyl-CoA + Acetyl-CoA. Tetradecanoyl-CoA + Acetyl-CoA <=> CoA + 3-Oxopalmitoyl-CoA (R03991, EC 2.3.1.16). Catalysed by acetyl-CoA acyltransferase: B565_2038, B565_3935.
5. Tetradecanoyl-CoA => trans-Tetradec-2-enoyl-CoA. Tetradecanoyl-CoA + FAD <=> trans-Tetradec-2-enoyl-CoA + FADH2 (R03990, EC 1.3.99.-). Catalysed by acyl-CoA dehydrogenase: B565_1183, B565_1194.
6. trans-Tetradec-2-enoyl-CoA <=> (S)-3-Hydroxytetradecanoyl-CoA. (S)-3-Hydroxytetradecanoyl-CoA <=> trans-Tetradec-2-enoyl-CoA + H2O (R04740, EC 4.2.1.17). Catalysed by 3-hydroxyacyl-CoA dehydrogenase / enoyl-CoA hydratase / 3-hydroxybutyryl-CoA epimerase: B565_2037; 3-hydroxyacyl-CoA dehydrogenase / enoyl-CoA hydratase / 3-hydroxybutyryl-CoA epimerase / enoyl-CoA isomerase: B565_3934.
7. (S)-3-Hydroxytetradecanoyl-CoA <=> 3-Oxotetradecanoyl-CoA. (S)-3-Hydroxytetradecanoyl-CoA + NAD+ <=> 3-Oxotetradecanoyl-CoA + NADH (R04739, EC 1.1.1.35). Catalysed by 3-hydroxyacyl-CoA dehydrogenase / enoyl-CoA hydratase / 3-hydroxybutyryl-CoA epimerase: B565_2037; 3-hydroxyacyl-CoA dehydrogenase / enoyl-CoA hydratase / 3-hydroxybutyryl-CoA epimerase / enoyl-CoA isomerase: B565_3934.
8. 3-Oxotetradecanoyl-CoA <=> Lauroyl-CoA + Acetyl-CoA. Lauroyl-CoA + Acetyl-CoA <=> CoA + 3-Oxotetradecanoyl-CoA (R03858, EC 2.3.1.16). Catalysed by acetyl-CoA acyltransferase: B565_2038, B565_3935.
9. Lauroyl-CoA => 2-trans-Dodecenoyl-CoA. Lauroyl-CoA + FAD <=> 2-trans-Dodecenoyl-CoA + FADH2 (R03857, EC 1.3.99.-). Catalysed by acyl-CoA dehydrogenase: B565_1183, B565_1194.
10. 2-trans-Dodecenoyl-CoA <=> (S)-3-Hydroxydodecanoyl-CoA. (S)-3-Hydroxydodecanoyl-CoA <=> 2-trans-Dodecenoyl-CoA + H2O (R04170, EC 4.2.1.17). Catalysed by 3-hydroxyacyl-CoA dehydrogenase / enoyl-CoA hydratase / 3-hydroxybutyryl-CoA epimerase: B565_2037; 3-hydroxyacyl-CoA dehydrogenase / enoyl-CoA hydratase / 3-hydroxybutyryl-CoA epimerase / enoyl-CoA isomerase: B565_3934.
11. (S)-3-Hydroxydodecanoyl-CoA <=> 3-Oxododecanoyl-CoA. (S)-3-Hydroxydodecanoyl-CoA + NAD+ <=> 3-Oxododecanoyl-CoA + NADH + H+ (R04741, EC 1.1.1.35). Catalysed by 3-hydroxyacyl-CoA dehydrogenase / enoyl-CoA hydratase / 3-hydroxybutyryl-CoA epimerase: B565_2037; 3-hydroxyacyl-CoA dehydrogenase / enoyl-CoA hydratase / 3-hydroxybutyryl-CoA epimerase / enoyl-CoA isomerase: B565_3934.
12. 3-Oxododecanoyl-CoA <=> Decanoyl-CoA + Acetyl-CoA. Decanoyl-CoA + Acetyl-CoA <=> CoA + 3-Oxododecanoyl-CoA (R04742, EC 2.3.1.16). Catalysed by acetyl-CoA acyltransferase: B565_2038, B565_3935.
13. Decanoyl-CoA => trans-Dec-2-enoyl-CoA. Decanoyl-CoA + FAD <=> trans-Dec-2-enoyl-CoA + FADH2 (R04754, EC 1.3.99.-). Catalysed by acyl-CoA dehydrogenase: B565_1183, B565_1194.
14. trans-Dec-2-enoyl-CoA <=> (S)-Hydroxydecanoyl-CoA. (S)-Hydroxydecanoyl-CoA <=> trans-Dec-2-enoyl-CoA + H2O (R04744, EC 4.2.1.17). Catalysed by 3-hydroxyacyl-CoA dehydrogenase / enoyl-CoA hydratase / 3-hydroxybutyryl-CoA epimerase: B565_2037; 3-hydroxyacyl-CoA dehydrogenase / enoyl-CoA hydratase / 3-hydroxybutyryl-CoA epimerase / enoyl-CoA isomerase: B565_3934.
15. (S)-Hydroxydecanoyl-CoA <=> 3-Oxodecanoyl-CoA. Reaction R04743. No gene is listed for this step.
16. 3-Oxodecanoyl-CoA <=> Octanoyl-CoA + Acetyl-CoA. Octanoyl-CoA + Acetyl-CoA <=> CoA + 3-Oxodecanoyl-CoA (R03778, EC 2.3.1.16). Catalysed by acetyl-CoA acyltransferase: B565_2038, B565_3935.
17. Octanoyl-CoA => trans-Oct-2-enoyl-CoA. Octanoyl-CoA + FAD <=> trans-Oct-2-enoyl-CoA + FADH2 (R03777, EC 1.3.99.-). Catalysed by acyl-CoA dehydrogenase: B565_1183, B565_1194.
18. trans-Oct-2-enoyl-CoA <=> (S)-3-Hydroxyoctanoyl-CoA. (S)-3-Hydroxyoctanoyl-CoA <=> trans-Oct-2-enoyl-CoA + H2O (R04746, EC 4.2.1.17). Catalysed by 3-hydroxyacyl-CoA dehydrogenase / enoyl-CoA hydratase / 3-hydroxybutyryl-CoA epimerase: B565_2037; 3-hydroxyacyl-CoA dehydrogenase / enoyl-CoA hydratase / 3-hydroxybutyryl-CoA epimerase / enoyl-CoA isomerase: B565_3934.
19. (S)-3-Hydroxyoctanoyl-CoA <=> 3-Oxooctanoyl-CoA. (S)-3-Hydroxyoctanoyl-CoA + NAD+ <=> 3-Oxooctanoyl-CoA + NADH + H+ (R04745, EC 1.1.1.35). Catalysed by 3-hydroxyacyl-CoA dehydrogenase / enoyl-CoA hydratase / 3-hydroxybutyryl-CoA epimerase: B565_2037; 3-hydroxyacyl-CoA dehydrogenase / enoyl-CoA hydratase / 3-hydroxybutyryl-CoA epimerase / enoyl-CoA isomerase: B565_3934.
20. 3-Oxooctanoyl-CoA <=> Hexanoyl-CoA + Acetyl-CoA. Hexanoyl-CoA + Acetyl-CoA <=> CoA + 3-Oxooctanoyl-CoA (R04747, EC 2.3.1.16). Catalysed by acetyl-CoA acyltransferase: B565_2038, B565_3935.
21. Hexanoyl-CoA => trans-Hex-2-enoyl-CoA. Hexanoyl-CoA + FAD <=> trans-Hex-2-enoyl-CoA + FADH2 (R04751, EC 1.3.99.-). Catalysed by acyl-CoA dehydrogenase: B565_1183, B565_1194.
22. trans-Hex-2-enoyl-CoA <=> (S)-Hydroxyhexanoyl-CoA. (S)-Hydroxyhexanoyl-CoA <=> trans-Hex-2-enoyl-CoA + H2O (R04749, EC 4.2.1.17). Catalysed by 3-hydroxyacyl-CoA dehydrogenase / enoyl-CoA hydratase / 3-hydroxybutyryl-CoA epimerase: B565_2037; 3-hydroxyacyl-CoA dehydrogenase / enoyl-CoA hydratase / 3-hydroxybutyryl-CoA epimerase / enoyl-CoA isomerase: B565_3934.
23. (S)-Hydroxyhexanoyl-CoA <=> 3-Oxohexanoyl-CoA. (S)-Hydroxyhexanoyl-CoA + NAD+ <=> 3-Oxohexanoyl-CoA + NADH + H+ (R04748, EC 1.1.1.35). Catalysed by 3-hydroxyacyl-CoA dehydrogenase / enoyl-CoA hydratase / 3-hydroxybutyryl-CoA epimerase: B565_2037; 3-hydroxyacyl-CoA dehydrogenase / enoyl-CoA hydratase / 3-hydroxybutyryl-CoA epimerase / enoyl-CoA isomerase: B565_3934.
24. 3-Oxohexanoyl-CoA <=> Butanoyl-CoA + Acetyl-CoA. Acetyl-CoA + Butanoyl-CoA <=> CoA + 3-Oxohexanoyl-CoA (R01177, EC 2.3.1.16, 2.3.1.9). Catalysed by acetyl-CoA C-acetyltransferase: B565_2050; acetyl-CoA acyltransferase: B565_2038, B565_3935.
25. Butanoyl-CoA <=> Crotonoyl-CoA. Butanoyl-CoA + FAD <=> FADH2 + Crotonoyl-CoA (R01175, EC 1.3.99.-). Catalysed by acyl-CoA dehydrogenase: B565_1183, B565_1194.
26. Crotonoyl-CoA <=> (S)-3-Hydroxybutanoyl-CoA. (S)-3-Hydroxybutanoyl-CoA <=> Crotonoyl-CoA + H2O (R03026, EC 4.2.1.17). Catalysed by 3-hydroxyacyl-CoA dehydrogenase / enoyl-CoA hydratase / 3-hydroxybutyryl-CoA epimerase: B565_2037; 3-hydroxyacyl-CoA dehydrogenase / enoyl-CoA hydratase / 3-hydroxybutyryl-CoA epimerase / enoyl-CoA isomerase: B565_3934.
27. (S)-3-Hydroxybutanoyl-CoA <=> Acetoacetyl-CoA. (S)-3-Hydroxybutanoyl-CoA + NAD+ <=> Acetoacetyl-CoA + NADH + H+ (R01975, EC 1.1.1.35). Catalysed by 3-hydroxyacyl-CoA dehydrogenase / enoyl-CoA hydratase / 3-hydroxybutyryl-CoA epimerase: B565_2037; 3-hydroxyacyl-CoA dehydrogenase / enoyl-CoA hydratase / 3-hydroxybutyryl-CoA epimerase / enoyl-CoA isomerase: B565_3934.
28. Acetoacetyl-CoA <=> Acetyl-CoA. 2 Acetyl-CoA <=> CoA + Acetoacetyl-CoA (R00238, EC 2.3.1.16, 2.3.1.9). Catalysed by acetyl-CoA C-acetyltransferase: B565_2050; acetyl-CoA acyltransferase: B565_2038, B565_3935.

## Fatty acid biosynthesis, initiation (module M00082, complete in this genome)
1. Acetyl-CoA => Malonyl-CoA. ATP + Acetyl-CoA + HCO3- <=> ADP + Orthophosphate + Malonyl-CoA (R00742, EC 6.4.1.2). Catalysed by acetyl-CoA carboxylase, biotin carboxylase subunit: B565_3240; acetyl-CoA carboxylase carboxyl transferase subunit alpha: B565_3039; acetyl-CoA carboxylase carboxyl transferase subunit beta: B565_1562; acetyl-CoA carboxylase biotin carboxyl carrier protein: B565_3239.
2. Malonyl-CoA => Malonyl-[acyl-carrier protein]. Malonyl-CoA + Acyl-carrier protein <=> CoA + Malonyl-[acyl-carrier protein] (R01626, EC 2.3.1.39). Catalysed by [acyl-carrier-protein] S-malonyltransferase: B565_1999.
3. From the substrate of step 1: Acetyl-CoA => Acetyl-[acyl-carrier protein]. Reaction R01624. No gene is listed for this step.
4. Acetyl-[acyl-carrier protein] + Malonyl-[acyl-carrier protein] => Acetoacetyl-[acp]. Reaction R04355 (B565_1741, B565_1996), as in step 1 of module M00083.
Alternative to steps 3-4: Acetyl-CoA + Malonyl-[acyl-carrier protein] => Acetoacetyl-[acp]. Acetyl-CoA + Malonyl-[acyl-carrier protein] <=> Acetoacetyl-[acp] + CoA + CO2 (R10707, EC 2.3.1.180). Catalysed by 3-oxoacyl-[acyl-carrier-protein] synthase III: B565_2000, B565_3173.

## Further reactions
Hexadecanoic acid => Palmitoyl-CoA. ATP + Hexadecanoic acid + CoA <=> AMP + Palmitoyl-CoA + Diphosphate (R01280, EC 6.2.1.3). Catalysed by long-chain-fatty-acid---CoA ligase: B565_1629, B565_1887, B565_3426.
Hexadecanoyl-[acp] => 3-Oxostearoyl-[acp]. Hexadecanoyl-[acp] + Malonyl-[acyl-carrier protein] <=> 3-Oxostearoyl-[acp] + Acyl-carrier protein + CO2 (R07762, EC 2.3.1.179, 2.3.1.41). Catalysed by 3-oxoacyl-[acyl-carrier-protein] synthase I: B565_1741; 3-oxoacyl-[acyl-carrier-protein] synthase II: B565_1996.
3-Oxostearoyl-[acp] => (3R)-3-Hydroxyoctadecanoyl-[acyl-carrier protein]. 3-Oxostearoyl-[acp] + NADPH + H+ <=> (3R)-3-Hydroxyoctadecanoyl-[acyl-carrier protein] + NADP+ (R07763, EC 1.1.1.100). Catalysed by 3-oxoacyl-[acyl-carrier protein] reductase: B565_1998, B565_2179.
(3R)-3-Hydroxyoctadecanoyl-[acyl-carrier protein] => (2E)-Octadecenoyl-[acp]. (3R)-3-Hydroxyoctadecanoyl-[acyl-carrier protein] <=> (2E)-Octadecenoyl-[acp] + H2O (R07764, EC 2.3.1.-, 4.2.1.-). Catalysed by 3-hydroxyacyl-[acyl-carrier-protein] dehydratase: B565_3044.
Links Stearoyl-CoA and Oleoyl-CoA. Stearoyl-CoA + 2 Ferrocytochrome b5 + Oxygen + 2 H+ <=> Oleoyl-CoA + 2 Ferricytochrome b5 + 2 H2O (R02222, EC 1.14.19.1). Catalysed by stearoyl-CoA desaturase (Delta-9 desaturase): B565_3713.

## Modules complete in this genome
beta-Oxidation, acyl-CoA synthesis (M00086)
Fatty acid biosynthesis, initiation (M00082)
Fatty acid biosynthesis, elongation (M00083)
beta-Oxidation (M00087)
